Pyruvate metabolism in Prevotella melaninogenica ATCC 25845
Subsystem of KBase model GCF_000144405.1, a genome-scale metabolic model of Prevotella melaninogenica ATCC 25845. It holds 9 reactions and 10 genes.
The model file names no subsystems; reactions are grouped by the subsystem or pathway that their identifiers have in BiGG, VMH, KEGG or MetaCyc, so a group may be only a fragment of its pathway.

1. oxaloacetate carboxy-lyase (pyruvate-forming) (rxn00162_c0), EC 1.1.1.38, 1.1.1.40, 4.1.1.112
   Oxaloacetate + H+ -> CO2 + Pyruvate  (cytosol)
   Genes: HMPREF0659_RS09985

2. (R)-Lactate:ferricytochrome-c 2-oxidoreductase (rxn00146_c0), EC 1.1.2.4
   2 Cytochrome c3+ + D-Lactate <-> Pyruvate + 2 H+ + 2 Cytochrome c2+  (cytosol)
   Genes: HMPREF0659_RS03995

3. ATP:pyruvate,water phosphotransferase (rxn00147_c0), EC 2.7.9.2
   H2O + ATP + Pyruvate -> Phosphate + AMP + Phosphoenolpyruvate + 3 H+  (cytosol)
   Genes: HMPREF0659_RS01820

4. ATP:pyruvate,phosphate phosphotransferase (rxn00151_c0), EC 2.7.9.1
   ATP + Phosphate + Pyruvate <-> PPi + AMP + Phosphoenolpyruvate + 2 H+  (cytosol)
   Genes: ppdK

5. (R)-Lactate:NAD+ oxidoreductase (rxn00500_c0), EC 1.1.1.28
   NAD + D-Lactate <-> NADH + Pyruvate + H+  (cytosol)
   Genes: HMPREF0659_RS03995

6. Acetyl-CoA:formate C-acetyltransferase (rxn00157_c0), EC 2.3.1.54
   Acetyl-CoA + Formate <-> CoA + Pyruvate  (cytosol)
   Genes: pflB or (pflA and HMPREF0659_RS07770)

7. (S)-malate:NAD+ oxidoreductase (decarboxylating) (rxn00159_c0), EC 1.1.1.38, 1.1.1.39
   NAD + L-Malate -> NADH + CO2 + Pyruvate  (cytosol)
   Genes: HMPREF0659_RS02845

8. (S)-Malate:NADP+ oxidoreductase(oxaloacetate-decarboxylating) (rxn00161_c0), EC 1.1.1.40
   NADP + L-Malate -> NADPH + CO2 + Pyruvate  (cytosol)
   Genes: HMPREF0659_RS09395

9. (R)-S-Lactoylglutathione hydrolase (rxn01274_c0), EC 3.1.2.6
   H2O + (R)-S-Lactoylglutathione -> GSH + H+ + D-Lactate  (cytosol)
   Genes: HMPREF0659_RS09285